One subsystem of Lactobacillus rhamnosus strain Lrh7 (Tjmoutinho/Lactobacillus), a genome-scale metabolic model of Lacticaseibacillus rhamnosus: 10 reactions and 9 genes.
The model file names no subsystems; reactions are grouped by the subsystem or pathway that their identifiers have in BiGG, VMH, KEGG or MetaCyc, so a group may be only a fragment of its pathway.

1. N-Ribosylnicotinamide:orthophosphate ribosyltransferase, EC 2.4.2.1
   Phosphate + N-Ribosylnicotinamide ⇌ H+ + Nicotinamide + Ribose 1-phosphate  (cytosol)
   Genes: 47715_._152_._peg_._2437

2. Nicotinamide amidohydrolase, EC 3.5.1.19, 3.5.1.4
   H2O + Nicotinamide → NH3 + Niacin  (cytosol)
   Genes: 47715_._152_._peg_._1448

3. Nicotinate D-ribonucleoside:orthophosphate ribosyltransferase, EC 2.4.2.1
   Phosphate + Nicotinate D-ribonucleoside ⇌ H+ + Niacin + Ribose 1-phosphate  (cytosol)
   Genes: 47715_._152_._peg_._2437

4. Nicotinate D-ribonucleotide:diphosphate phosphoribosyltransferase, EC 2.4.2.11
   PPi + Nicotinate ribonucleotide ⇌ PRPP + Niacin  (cytosol)
   Genes: 47715_._152_._peg_._1447 or 47715_._152_._peg_._2101

5. Nicotinate-nucleotide:pyrophosphate phosphoribosyltransferase (carboxylating), EC 2.4.2.19
   H+ + PRPP + Quinolinate → CO2 + PPi + Nicotinate ribonucleotide  (cytosol)
   Genes: 47715_._152_._peg_._200

6. ATP:nicotinamide-nucleotide adenylyltransferase, EC 2.7.7.1, 2.7.7.18
   ATP + Nicotinate ribonucleotide ⇌ PPi + Deamido-NAD  (cytosol)
   Genes: 47715_._152_._peg_._2347 or 47715_._152_._peg_._2347

7. deamido-NAD+:ammonia ligase (AMP-forming), EC 6.3.1.5, 6.3.5.1
   ATP + NH3 + Deamido-NAD → NAD + PPi + AMP + 2 H+  (cytosol)
   Genes: 47715_._152_._peg_._2099

8. ATP:N-ribosylnicotinamide 5'-phosphotransferase, EC 2.7.1.22
   ATP + N-Ribosylnicotinamide ⇌ ADP + H+ + Nicotinamide ribonucleotide  (cytosol)
   Genes: 47715_._152_._peg_._2228

9. ATP:nicotinamide-nucleotide adenylyltransferase, EC 2.7.7.1, 2.7.7.18
   ATP + Nicotinamide ribonucleotide ⇌ NAD + PPi  (cytosol)
   Genes: 47715_._152_._peg_._2347

10. ATP:NAD+ 2'-phosphotransferase, EC 2.7.1.23
   ATP + NAD ⇌ NADP + ADP + H+  (cytosol)
   Genes: 47715_._152_._peg_._1181

Genes: 47715_._152_._peg_._200, 47715_._152_._peg_._1448, 47715_._152_._peg_._2347, 47715_._152_._peg_._2437, 47715_._152_._peg_._1447, 47715_._152_._peg_._2101, 47715_._152_._peg_._2228, 47715_._152_._peg_._1181, 47715_._152_._peg_._2099

Subsystem: Nicotinate and nicotinamide metabolism